model_Lplantarum (BioSystemsUM/merlinv4_paper): Histidine metabolism
Organism: Lactiplantibacillus plantarum WCFS1
10 reactions and 10 genes.

- H2O + 1-(5-Phospho-D-ribosyl)-ATP ⇌ Diphosphate + Phosphoribosyl-AMP in the inside. 1-(5-Phospho-D-ribosyl)-ATP + H2O <=> Phosphoribosyl-AMP + Diphosphate (EC 3.6.1.31), encoded by lp_2552.
- H2O + Phosphoribosyl-AMP ⇌ 5-(5-Phospho-D-ribosylaminoformimino)-1-(5-phosphoribosyl)-imidazole-4-carboxamide in the inside. Phosphoribosyl-AMP + H2O <=> 5-(5-Phospho-D-ribosylaminoformimino)-1-(5-phosphoribosyl)-imidazole-4-carboxamide (EC 3.5.4.19), encoded by lp_2553.
- 5-(5-Phospho-D-ribosylaminoformimino)-1-(5-phosphoribosyl)-imidazole-4-carboxamide ⇌ N-(5'-Phospho-D-1'-ribulosylformimino)-5-amino-1-(5''-phospho-D-ribosyl)-4-imidazolecarboxamide in the inside. 5-(5-Phospho-D-ribosylaminoformimino)-1-(5-phosphoribosyl)-imidazole-4-carboxamide <=> N-(5'-Phospho-D-1'-ribulosylformimino)-5-amino-1-(5''-phospho-D-ribosyl)-4-imidazolecarboxamide (EC 5.3.1.16), encoded by lp_2556.
- N-(5'-Phospho-D-1'-ribulosylformimino)-5-amino-1-(5''-phospho-D-ribosyl)-4-imidazolecarboxamide + L-Glutamine ⇌ 1-(5'-Phosphoribosyl)-5-amino-4-imidazolecarboxamide + L-Glutamate + D-erythro-1-(Imidazol-4-yl)glycerol 3-phosphate in the inside. N-(5'-Phospho-D-1'-ribulosylformimino)-5-amino-1-(5''-phospho-D-ribosyl)-4-imidazolecarboxamide + L-Glutamine <=> D-erythro-1-(Imidazol-4-yl)glycerol 3-phosphate + 1-(5'-Phosphoribosyl)-5-amino-4-imidazolecarboxamide + L-Glutamate (EC 4.3.2.10), encoded by lp_2554 and lp_2557.
- L-Histidinol phosphate + 2-Oxoglutarate ⇌ L-Glutamate + 3-(Imidazol-4-yl)-2-oxopropyl phosphate in the inside. L-Histidinol phosphate + 2-Oxoglutarate <=> 3-(Imidazol-4-yl)-2-oxopropyl phosphate + L-Glutamate (EC 2.6.1.9), encoded by lp_2551.
- D-erythro-1-(Imidazol-4-yl)glycerol 3-phosphate ⇌ H2O + 3-(Imidazol-4-yl)-2-oxopropyl phosphate in the inside. D-erythro-1-(Imidazol-4-yl)glycerol 3-phosphate <=> 3-(Imidazol-4-yl)-2-oxopropyl phosphate + H2O (EC 4.2.1.19), encoded by lp_2558.
- H2O + L-Histidinol phosphate ⇌ L-Histidinol + Orthophosphate in the inside. L-Histidinol phosphate + H2O <=> L-Histidinol + Orthophosphate (EC 3.1.3.15), encoded by lp_2563.
- L-Histidinol + NAD+ ⇌ H+ + NADH + L-Histidinal in the inside. L-Histidinol + NAD+ <=> L-Histidinal + NADH + H+ (EC 1.1.1.23), encoded by lp_2559.
- H2O + NAD+ + L-Histidinal ⇌ H+ + L-Histidine + NADH in the inside. L-Histidinal + H2O + NAD+ <=> L-Histidine + NADH + H+ (EC 1.1.1.23), encoded by lp_2559.
- Diphosphate + 1-(5-Phospho-D-ribosyl)-ATP ⇌ ATP + 5-Phospho-alpha-D-ribose 1-diphosphate in the inside. 1-(5-Phospho-D-ribosyl)-ATP + Diphosphate <=> ATP + 5-Phospho-alpha-D-ribose 1-diphosphate (EC 2.4.2.17), encoded by lp_2560.

Genes: lp_2558, lp_2552, lp_2556, lp_2553, lp_2559, lp_2563, lp_2551, lp_2554, lp_2557, lp_2560